Lactobacillus crustorum strain MN047 (Tjmoutinho/Lactobacillus): Glycolysis / Gluconeogenesis
Organism: Companilactobacillus crustorum
21 reactions and 32 genes.
The model file names no subsystems; reactions are grouped by the subsystem or pathway that their identifiers have in BiGG, VMH, KEGG or MetaCyc, so a group may be only a fragment of its pathway.

1. ITP:oxaloacetate carboxy-lyase (adding ITP; phosphoenolpyruvate-forming), EC 4.1.1.32
   Oxaloacetate + ITP <=> CO2 + Phosphoenolpyruvate + IDP  (cytosol)
   Genes: 392416_._4_._peg_._700

2. ATP:pyruvate 2-O-phosphotransferase, EC 2.7.1.40
   ATP + Pyruvate <=> ADP + Phosphoenolpyruvate + H+  (cytosol)
   Genes: 392416_._4_._peg_._1160

3. 2-phospho-D-glycerate hydro-lyase (phosphoenolpyruvate-forming), EC 4.2.1.11
   2-Phospho-D-glycerate <=> H2O + Phosphoenolpyruvate  (cytosol)
   Genes: 392416_._4_._peg_._1503

4. Salicin 6-phosphate glucohydrolase, EC 3.2.1.86
   H2O + Salicin-6P => beta-D-Glucose 6-phosphate + Saligenin  (cytosol)
   Genes: (392416_._4_._peg_._1222 or 392416_._4_._peg_._1223 or 392416_._4_._peg_._2027 or 392416_._4_._peg_._2086 or 392416_._4_._peg_._272 or 392416_._4_._peg_._705) or (392416_._4_._peg_._1222 or 392416_._4_._peg_._1223 or 392416_._4_._peg_._2027 or 392416_._4_._peg_._2086 or 392416_._4_._peg_._272 or 392416_._4_._peg_._705)

5. beta-D-Glucose 6-phosphate ketol-isomerase, EC 5.3.1.9
   beta-D-Glucose 6-phosphate <=> D-fructose-6-phosphate  (cytosol)
   Genes: 392416_._4_._peg_._716

6. ATP:beta-D-glucose 6-phosphotransferase, EC 2.7.1.1, 2.7.1.2
   ATP + beta-D-Glucose <=> ADP + H+ + beta-D-Glucose 6-phosphate  (cytosol)
   Genes: 392416_._4_._peg_._809

7. alpha-D-Glucose 6-phosphate ketol-isomerase, EC 5.1.3.15, 5.3.1.9
   D-glucose-6-phosphate <=> beta-D-Glucose 6-phosphate  (cytosol)
   Genes: 392416_._4_._peg_._716

8. D-Glyceraldehyde-3-phosphate:NAD+ oxidoreductase(phosphorylating), EC 1.2.1.12, 1.2.1.59
   NAD + Phosphate + Glyceraldehyde3-phosphate <=> NADH + H+ + 1,3-Bisphospho-D-glycerate  (cytosol)
   Genes: 392416_._4_._peg_._1506

9. ATP:3-phospho-D-glycerate 1-phosphotransferase, EC 2.7.2.3
   ATP + 3-Phosphoglycerate <=> ADP + 1,3-Bisphospho-D-glycerate  (cytosol)
   Genes: 392416_._4_._peg_._1505

10. 3-phospho-D-glycerate 1,2-phosphomutase, EC 5.4.2.1, 5.4.2.4
   H+ + 1,3-Bisphospho-D-glycerate <=> DPG  (cytosol)
   Genes: 392416_._4_._peg_._1530

11. GTP:oxaloacetate carboxy-lyase (adding GTP;phosphoenolpyruvate-forming), EC 4.1.1.32
   Oxaloacetate + GTP => CO2 + GDP + Phosphoenolpyruvate  (cytosol)
   Genes: 392416_._4_._peg_._700

12. (S)-Lactate:NAD+ oxidoreductase, EC 1.1.1.27
   NAD + L-Lactate <=> NADH + Pyruvate + H+  (cytosol)
   Genes: (392416_._4_._peg_._234 or 392416_._4_._peg_._235 or 392416_._4_._peg_._236 or 392416_._4_._peg_._400) or (392416_._4_._peg_._234 or 392416_._4_._peg_._235 or 392416_._4_._peg_._236 or 392416_._4_._peg_._400)

13. pyruvate:thiamin diphosphate acetaldehydetransferase (decarboxylating), EC 1.2.4.1, 2.2.1.6, 4.1.1.1
   Pyruvate + TPP + H+ => CO2 + 2-Hydroxyethyl-ThPP  (cytosol)
   Genes: 392416_._4_._peg_._1796 or (392416_._4_._peg_._1272 and 392416_._4_._peg_._1273)

14. 2-(alpha-Hydroxyethyl)thiamine diphosphate:lipoamide, EC 1.2.4.1
   Lipoamide + 2-Hydroxyethyl-ThPP <=> TPP + S-Acetyldihydrolipoamide  (cytosol)
   Genes: 392416_._4_._peg_._1272 and 392416_._4_._peg_._1273

15. acetyl-CoA:enzyme N6-(dihydrolipoyl)lysine S-acetyltransferase, EC 2.3.1.12
   Acetyl-CoA + Dihydrolipoamide <=> CoA + S-Acetyldihydrolipoamide  (cytosol)
   Genes: 392416_._4_._peg_._1271

16. D-glyceraldehyde-3-phosphate aldose-ketose-isomerase, EC 5.3.1.1
   Glyceraldehyde3-phosphate <=> Glycerone-phosphate  (cytosol)
   Genes: 392416_._4_._peg_._1504

17. Arbutin 6-phosphate glucohydrolase, EC 3.2.1.86
   H2O + Arbutin-6P => Quinol + beta-D-Glucose 6-phosphate  (cytosol)
   Genes: (392416_._4_._peg_._1222 or 392416_._4_._peg_._1223 or 392416_._4_._peg_._2027 or 392416_._4_._peg_._2086 or 392416_._4_._peg_._272 or 392416_._4_._peg_._705) or (392416_._4_._peg_._1222 or 392416_._4_._peg_._1223 or 392416_._4_._peg_._2027 or 392416_._4_._peg_._2086 or 392416_._4_._peg_._272 or 392416_._4_._peg_._705)

18. 2-Phospho-D-glycerate 2,3-phosphomutase, EC 5.4.2.1, 5.4.2.11, 5.4.2.12
   2-Phospho-D-glycerate <=> 3-Phosphoglycerate  (cytosol)
   Genes: 392416_._4_._peg_._1826 or 392416_._4_._peg_._513

19. Ethanol:NAD+ oxidoreductase, EC 1.1.1.1, 1.1.1.71
   NAD + Ethanol <=> NADH + H+ + Acetaldehyde  (cytosol)
   Genes: (392416_._4_._peg_._1153 or 392416_._4_._peg_._1405 or 392416_._4_._peg_._2035 or 392416_._4_._peg_._649) or (392416_._4_._peg_._1153 or 392416_._4_._peg_._1405 or 392416_._4_._peg_._2035 or 392416_._4_._peg_._649)

20. alpha-D-Glucose 1-phosphate 1,6-phosphomutase, EC 5.4.2.2, 5.4.2.5
   Glucose-1-phosphate <=> D-glucose-6-phosphate  (cytosol)
   Genes: 392416_._4_._peg_._2271 or 392416_._4_._peg_._949

21. D-glucose 1-epimerase, EC 5.1.3.3
   D-Glucose <=> beta-D-Glucose  (cytosol)
   Genes: 392416_._4_._peg_._950

Genes: 392416_._4_._peg_._1272, 392416_._4_._peg_._1273, 392416_._4_._peg_._700, 392416_._4_._peg_._1160, 392416_._4_._peg_._1222, 392416_._4_._peg_._1223, 392416_._4_._peg_._2027, 392416_._4_._peg_._2086, 392416_._4_._peg_._272, 392416_._4_._peg_._705, 392416_._4_._peg_._1506, 392416_._4_._peg_._716, 392416_._4_._peg_._234, 392416_._4_._peg_._235, 392416_._4_._peg_._236, 392416_._4_._peg_._400, 392416_._4_._peg_._1504, 392416_._4_._peg_._1271, 392416_._4_._peg_._809, 392416_._4_._peg_._1505, 392416_._4_._peg_._1826, 392416_._4_._peg_._513, 392416_._4_._peg_._1153, 392416_._4_._peg_._1405, 392416_._4_._peg_._2035, 392416_._4_._peg_._649, 392416_._4_._peg_._1796, 392416_._4_._peg_._1503, 392416_._4_._peg_._1530, 392416_._4_._peg_._2271, 392416_._4_._peg_._949, 392416_._4_._peg_._950